# Microbial metabolism in diverse environments - Trinickia caryophylli (part 3 of 3)
KEGG pathway tcar01120
Organism: Trinickia caryophylli (Prokaryotes > Bacteria > Betaproteobacteria > Trinickia)
Projected from a reference pathway through KEGG orthologs, so not all of it need apply to this organism.

Further reactions
* 5-Deoxy-D-glucuronate <=> 2-Deoxy-5-keto-D-gluconic acid (R08503, EC 5.3.1.30). Catalysed by 5-deoxy-glucuronate isomerase: iolB (U0034_17175).
* 2-Deoxy-5-keto-D-gluconic acid <=> 2-Deoxy-5-keto-D-gluconic acid 6-phosphate. 2-Deoxy-5-keto-D-gluconic acid + ATP <=> 2-Deoxy-5-keto-D-gluconic acid 6-phosphate + ADP (R05661, EC 2.7.1.92). Catalysed by 5-dehydro-2-deoxygluconokinase: iolC (U0034_17190).
* Benzoyl phosphate <=> Benzoate. Benzoyl phosphate + H2O <=> Benzoate + Orthophosphate (R01421, EC 3.6.1.7). Catalysed by acylphosphatase: U0034_25530.
* Pyridoxine <=> Pyridoxal. Pyridoxine + NADP+ <=> Pyridoxal + NADPH + H+ (R01708, EC 1.1.1.65). Catalysed by pyridoxine 4-dehydrogenase: U0034_02510.
* Pyridoxamine <=> Pyridoxal. Pyridoxamine + H2O + Oxygen <=> Pyridoxal + Ammonia + Hydrogen peroxide (R01710, EC 1.4.3.5). Catalysed by pyridoxamine 5'-phosphate oxidase: pdxH (U0034_13695).
* Pyridoxine <=> Pyridoxal. Pyridoxine + Oxygen <=> Pyridoxal + Hydrogen peroxide (R01711, EC 1.4.3.5). Catalysed by pyridoxamine 5'-phosphate oxidase: pdxH.
* L-Homoserine <=> O-Phospho-L-homoserine. ATP + L-Homoserine <=> ADP + O-Phospho-L-homoserine (R01771, EC 2.7.1.39). Catalysed by homoserine kinase type II: U0034_27235.
* O-Phospho-L-homoserine <=> L-Threonine. O-Phospho-L-homoserine + H2O <=> L-Threonine + Orthophosphate (R01466, EC 4.2.3.1). Catalysed by threonine synthase: thrC (U0034_19200).
* L-Threonine <=> Glycine. L-Threonine <=> Glycine + Acetaldehyde (R00751, EC 4.1.2.48). Catalysed by threonine aldolase: ltaE (U0034_22545).
* L-Homoserine <=> L-Aspartate 4-semialdehyde. L-Homoserine + NAD+ <=> L-Aspartate 4-semialdehyde + NADH + H+ (R01773, EC 1.1.1.3). Catalysed by homoserine dehydrogenase: U0034_19195.
* L-Homoserine <=> L-Aspartate 4-semialdehyde. L-Homoserine + NADP+ <=> L-Aspartate 4-semialdehyde + NADPH + H+ (R01775, EC 1.1.1.3). Catalysed by homoserine dehydrogenase: U0034_19195.
* L-Homoserine <=> O-Succinyl-L-homoserine. Succinyl-CoA + L-Homoserine <=> CoA + O-Succinyl-L-homoserine (R01777, EC 2.3.1.46). Catalysed by homoserine O-acetyltransferase/O-succinyltransferase: U0034_10730.
* Pectate <=> Digalacturonate. Pectate + H2O <=> Digalacturonate + Pectate (R02360, EC 3.2.1.15). Catalysed by polygalacturonase: U0034_04450, U0034_26915.
* L-Rhamnofuranose <=> L-Rhamnono-1,4-lactone. L-Rhamnofuranose + NAD+ <=> L-Rhamnono-1,4-lactone + NADH + H+ (R03942, EC 1.1.1.173). Catalysed by L-rhamnose 1-dehydrogenase: U0034_23330.
* L-Rhamnonate <=> 2-Dehydro-3-deoxy-L-rhamnonate. L-Rhamnonate <=> 2-Dehydro-3-deoxy-L-rhamnonate + H2O (R03774, EC 4.2.1.90). Catalysed by L-rhamnonate dehydratase: rhmD (U0034_23335).
* 2-Dehydro-3-deoxy-L-rhamnonate <=> 2,4-Diketo-3-deoxy-L-fuconate. 2-Dehydro-3-deoxy-L-rhamnonate + NAD+ <=> 2,4-Diketo-3-deoxy-L-fuconate + NADH + H+ (R11339, EC 1.1.1.401). Catalysed by 2-dehydro-3-deoxy-L-rhamnonate dehydrogenase (NAD+): U0034_23345.
* D-Mannonate <=> D-Fructuronate. D-Mannonate + NAD+ <=> D-Fructuronate + NADH + H+ (R02454, EC 1.1.1.57). Catalysed by fructuronate reductase: U0034_18070.
* (4R,7R)-4-Isopropenyl-7-methyl-2-oxo-oxepanone <=> (3R)-6-Hydroxy-3-isopropenyl-heptanoate. (4R,7R)-4-Isopropenyl-7-methyl-2-oxo-oxepanone + H2O <=> (3R)-6-Hydroxy-3-isopropenyl-heptanoate (R06390, EC 3.1.1.83). Catalysed by epsilon-lactone hydrolase: U0034_12455.
* epsilon-Caprolactone <=> 6-Hydroxyhexanoic acid. epsilon-Caprolactone + H2O <=> 6-Hydroxyhexanoic acid (R03751, EC 3.1.1.17, 3.1.1.83). Catalysed by gluconolactonase: U0034_25475; epsilon-lactone hydrolase: U0034_12455.
* N-Succinyl-LL-2,6-diaminoheptanedioate <=> LL-2,6-Diaminoheptanedioate. N-Succinyl-LL-2,6-diaminoheptanedioate + H2O <=> Succinate + LL-2,6-Diaminoheptanedioate (R02734, EC 3.5.1.18). Catalysed by succinyl-diaminopimelate desuccinylase: dapE (U0034_01820).
* LL-2,6-Diaminoheptanedioate <=> meso-2,6-Diaminoheptanedioate (R02735, EC 5.1.1.7). Catalysed by diaminopimelate epimerase: dapF (U0034_10820).
* meso-2,6-Diaminoheptanedioate <=> L-Lysine. meso-2,6-Diaminoheptanedioate <=> L-Lysine + CO2 (R00451, EC 4.1.1.20). Catalysed by diaminopimelate decarboxylase: lysA (U0034_07895), U0034_20800, U0034_25950.
* 4-Hydroxy-3-methoxy-benzaldehyde <=> Vanillate. 4-Hydroxy-3-methoxy-benzaldehyde + NAD+ + H2O <=> Vanillate + NADH + H+ (R05699, EC 1.2.1.67). Catalysed by vanillin dehydrogenase: U0034_24190.
* Vanillate <=> 3,4-Dihydroxybenzoate. Vanillate + Oxygen + NADH + H+ <=> 3,4-Dihydroxybenzoate + NAD+ + H2O + Formaldehyde (R05274, EC 1.14.13.82). Catalysed by vanillate monooxygenase: U0034_04805; vanillate monooxygenase ferredoxin subunit: U0034_04800.
* 2-Carboxy-2,5-dihydro-5-oxofuran-2-acetate <=> 3-Carboxy-cis,cis-muconate (R03307, EC 5.5.1.2). Catalysed by 3-carboxy-cis,cis-muconate cycloisomerase: U0034_04240.
* 2-Carboxy-2,5-dihydro-5-oxofuran-2-acetate <=> 2-Oxo-2,3-dihydrofuran-5-acetate. 2-Carboxy-2,5-dihydro-5-oxofuran-2-acetate <=> 2-Oxo-2,3-dihydrofuran-5-acetate + CO2 (R03470, EC 4.1.1.44). Catalysed by 4-carboxymuconolactone decarboxylase: pcaC (U0034_04245), U0034_19240, U0034_26435.
* 3-Hydroxy-3-(4-methylpent-3-en-1-yl)glutaryl-CoA <=> 7-Methyl-3-oxo-6-octenoyl-CoA. 3-Hydroxy-3-(4-methylpent-3-en-1-yl)glutaryl-CoA <=> 7-Methyl-3-oxo-6-octenoyl-CoA + Acetate (R08090, EC 4.1.3.4). Catalysed by hydroxymethylglutaryl-CoA lyase: U0034_11490.
* 7-Methyl-3-oxo-6-octenoyl-CoA <=> 5-Methylhex-4-enoyl-CoA + Acetyl-CoA. 7-Methyl-3-oxo-6-octenoyl-CoA + CoA <=> 5-Methylhex-4-enoyl-CoA + Acetyl-CoA (R08091, EC 2.3.1.16). Catalysed by acetyl-CoA acyltransferase: U0034_12580.
* (2E)-5-Methylhexa-2,4-dienoyl-CoA <=> 3-Hydroxy-5-methylhex-4-enoyl-CoA. (2E)-5-Methylhexa-2,4-dienoyl-CoA + H2O <=> 3-Hydroxy-5-methylhex-4-enoyl-CoA (R08093, EC 4.2.1.17). Catalysed by enoyl-CoA hydratase: U0034_07040.
* 5-Methyl-3-oxo-4-hexenoyl-CoA <=> 3-Methylcrotonyl-CoA. 5-Methyl-3-oxo-4-hexenoyl-CoA + CoA <=> 3-Methylcrotonyl-CoA + Acetyl-CoA (R08095, EC 2.3.1.16). Catalysed by acetyl-CoA acyltransferase: U0034_12580.
* (S)-Mandelate <=> (R)-Mandelate (R03791, EC 5.1.2.2). Catalysed by mandelate racemase: U0034_19585.
* (S)-4-Hydroxymandelate <=> (R)-4-Hydroxymandelate (R04161, EC 5.1.2.2). Catalysed by mandelate racemase: U0034_19585.
* 2-Aminoethylphosphonate <=> Phosphonoacetaldehyde. 2-Aminoethylphosphonate + Pyruvate <=> Phosphonoacetaldehyde + L-Alanine (R04152, EC 2.6.1.37). Catalysed by 2-aminoethylphosphonate-pyruvate transaminase: U0034_22540.
* O-Phospho-L-serine <=> 3-Phosphonooxypyruvate. O-Phospho-L-serine + 2-Oxoglutarate <=> 3-Phosphonooxypyruvate + L-Glutamate (R04173, EC 2.6.1.52). Catalysed by phosphoserine aminotransferase: serC (U0034_08770), serC (U0034_16155).
* 2,3,4,5-Tetrahydrodipicolinate <=> (2S,4S)-4-Hydroxy-2,3,4,5-tetrahydrodipicolinate. 2,3,4,5-Tetrahydrodipicolinate + NAD+ + H2O <=> (2S,4S)-4-Hydroxy-2,3,4,5-tetrahydrodipicolinate + NADH + H+ (R04198, EC 1.17.1.8). Catalysed by 4-hydroxy-tetrahydrodipicolinate reductase: dapB (U0034_06560).
* 2,3,4,5-Tetrahydrodipicolinate <=> (2S,4S)-4-Hydroxy-2,3,4,5-tetrahydrodipicolinate. 2,3,4,5-Tetrahydrodipicolinate + NADP+ + H2O <=> (2S,4S)-4-Hydroxy-2,3,4,5-tetrahydrodipicolinate + NADPH + H+ (R04199, EC 1.17.1.8). Catalysed by 4-hydroxy-tetrahydrodipicolinate reductase: dapB.
* 3-Chloro-cis,cis-muconate <=> Protoanemonin. 3-Chloro-cis,cis-muconate <=> Protoanemonin + Hydrochloric acid + CO2 (R05390, EC 5.5.1.1). Catalysed by muconate cycloisomerase: U0034_22885.
* Protoanemonin <=> cis-Acetylacrylate. Protoanemonin + H2O <=> cis-Acetylacrylate (R05510, EC 3.1.1.45). Catalysed by carboxymethylenebutenolidase: U0034_08910, U0034_27270.
* 2-Pyrone-4,6-dicarboxylate <=> (1E)-4-Oxobut-1-ene-1,2,4-tricarboxylate. 2-Pyrone-4,6-dicarboxylate + H2O <=> (1E)-4-Oxobut-1-ene-1,2,4-tricarboxylate (R04277, EC 3.1.1.57). Catalysed by 2-pyrone-4,6-dicarboxylate lactonase: U0034_19920.
* 2,3,4,5-Tetrahydrodipicolinate <=> N-Succinyl-2-L-amino-6-oxoheptanedioate. Succinyl-CoA + 2,3,4,5-Tetrahydrodipicolinate + H2O <=> CoA + N-Succinyl-2-L-amino-6-oxoheptanedioate (R04365, EC 2.3.1.117). Catalysed by 2,3,4,5-tetrahydropyridine-2,6-dicarboxylate N-succinyltransferase: dapD (U0034_01810).
* N-Succinyl-LL-2,6-diaminoheptanedioate <=> N-Succinyl-2-L-amino-6-oxoheptanedioate. N-Succinyl-LL-2,6-diaminoheptanedioate + 2-Oxoglutarate <=> N-Succinyl-2-L-amino-6-oxoheptanedioate + L-Glutamate (R04475, EC 2.6.1.17). Catalysed by acetylornithine/N-succinyldiaminopimelate aminotransferase: U0034_14070; N-succinyldiaminopimelate aminotransferase: dapC (U0034_01805).
* 4-Carboxy-4-hydroxy-2-oxoadipate <=> (1E,3E)-4-Hydroxybuta-1,3-diene-1,2,4-tricarboxylate. 4-Carboxy-4-hydroxy-2-oxoadipate <=> (1E)-4-Oxobut-1-ene-1,2,4-tricarboxylate + H2O (R04478, EC 4.2.1.83). Catalysed by 4-oxalmesaconate hydratase: U0034_28500.
* (1E,3E)-4-Hydroxybuta-1,3-diene-1,2,4-tricarboxylate <=> (1E)-4-Oxobut-1-ene-1,2,4-tricarboxylate. (1E)-4-Oxobut-1-ene-1,2,4-tricarboxylate <=> (1E,3E)-4-Hydroxybuta-1,3-diene-1,2,4-tricarboxylate (R07839, EC 5.3.2.8). Catalysed by 4-oxalomesaconate tautomerase: U0034_11230.
* cis-4-Carboxymethylenebut-2-en-4-olide <=> 2-Maleylacetate. cis-4-Carboxymethylenebut-2-en-4-olide + H2O <=> 2-Maleylacetate (R03893, EC 3.1.1.45). Catalysed by carboxymethylenebutenolidase: U0034_08910, U0034_27270.
* 3-Sulfocatechol <=> 2-Hydroxymuconate. 3-Sulfocatechol + Oxygen + H2O <=> 2-Hydroxymuconate + Sulfite (R07795, EC 1.13.11.2). Catalysed by catechol 2,3-dioxygenase: U0034_28640.
* Ethanol <=> Acetaldehyde. Ethanol + 2 Ferricytochrome c <=> 2 Ferrocytochrome c + Acetaldehyde + 2 H+ (R05198, EC 1.1.2.8). Catalysed by alcohol dehydrogenase (cytochrome c): U0034_05165.
* 2-Chloroethanol <=> Chloroacetaldehyde. 2-Chloroethanol + 2 Ferricytochrome c <=> Chloroacetaldehyde + 2 Ferrocytochrome c + 2 H+ (R05285, EC 1.1.2.8). Catalysed by alcohol dehydrogenase (cytochrome c): U0034_05165.
* Chloroacetaldehyde <=> Chloroacetic acid. Chloroacetaldehyde + NAD+ + H2O <=> Chloroacetic acid + NADH + H+ (R05286, EC 1.2.1.3). Catalysed by aldehyde dehydrogenase (NAD+): U0034_00205, U0034_01545, U0034_02410, U0034_10925, U0034_12345, U0034_12840, U0034_14575, U0034_14935, U0034_21350.
* Chloroacetic acid <=> Glycolate. Chloroacetic acid + H2O <=> Glycolate + Hydrochloric acid (R05287, EC 3.8.1.2, 3.8.1.3). Catalysed by 2-haloacid dehalogenase: U0034_01010, U0034_01015, U0034_01925, U0034_07155, U0034_21345; haloacetate dehalogenase: U0034_11470, U0034_26300.
* 4-Methylmuconolactone <=> 3-Methyl-cis,cis-hexadienedioate (R05300, EC 5.5.1.1). Catalysed by muconate cycloisomerase: U0034_22885.
* trans-3-Chloro-2-propene-1-ol <=> trans-3-Chloroallyl aldehyde. trans-3-Chloro-2-propene-1-ol + NAD+ <=> trans-3-Chloroallyl aldehyde + NADH + H+ (R05233, EC 1.1.1.1). Catalysed by alcohol dehydrogenase: U0034_25850, U0034_28405; S-(hydroxymethyl)glutathione dehydrogenase / alcohol dehydrogenase: U0034_13485; acetaldehyde dehydrogenase / alcohol dehydrogenase: adhE; alcohol dehydrogenase, propanol-preferring: U0034_00775, adhP.
* trans-3-Chloroallyl aldehyde <=> trans-3-Chloroacrylic acid. trans-3-Chloroallyl aldehyde + H2O <=> trans-3-Chloroacrylic acid + 2 H+ (R05237, EC 1.2.1.3). Catalysed by aldehyde dehydrogenase (NAD+): U0034_00205, U0034_01545, U0034_02410, U0034_10925, U0034_12345, U0034_12840, U0034_14575, U0034_14935, U0034_21350.
* cis-3-Chloro-2-propene-1-ol <=> cis-3-Chloroallyl aldehyde. cis-3-Chloro-2-propene-1-ol + NAD+ <=> cis-3-Chloroallyl aldehyde + NADH + H+ (R05234, EC 1.1.1.1). Catalysed by alcohol dehydrogenase: U0034_25850, U0034_28405; S-(hydroxymethyl)glutathione dehydrogenase / alcohol dehydrogenase: U0034_13485; acetaldehyde dehydrogenase / alcohol dehydrogenase: adhE; alcohol dehydrogenase, propanol-preferring: U0034_00775, adhP.
* cis-3-Chloroallyl aldehyde <=> cis-3-Chloroacrylic acid. cis-3-Chloroallyl aldehyde + H2O <=> cis-3-Chloroacrylic acid + 2 H+ (R05238, EC 1.2.1.3). Catalysed by aldehyde dehydrogenase (NAD+): U0034_00205, U0034_01545, U0034_02410, U0034_10925, U0034_12345, U0034_12840, U0034_14575, U0034_14935, U0034_21350.
* 3-Vinylcatechol <=> 2-Hydroxy-6-oxoocta-2,4,7-trienoate. 3-Vinylcatechol + Oxygen <=> 2-Hydroxy-6-oxoocta-2,4,7-trienoate (R05404, EC 1.13.11.2). Catalysed by catechol 2,3-dioxygenase: U0034_28640.
* Phenylacetaldehyde <=> Phenylacetic acid. Phenylacetaldehyde + NAD+ + H2O <=> Phenylacetic acid + NADH + H+ (R02536, EC 1.2.1.39). Catalysed by phenylacetaldehyde dehydrogenase: U0034_15150, U0034_28725.
* Benzoylacetyl-CoA <=> Benzoyl-CoA. Benzoylacetyl-CoA + CoA <=> Benzoyl-CoA + Acetyl-CoA (R05506, EC 2.3.1.16). Catalysed by acetyl-CoA acyltransferase: U0034_12580.
* 3-(3-Hydroxyphenyl)propanoic acid <=> 3-(2,3-Dihydroxyphenyl)propanoate. 3-(3-Hydroxyphenyl)propanoic acid + Oxygen + NADH + H+ <=> 3-(2,3-Dihydroxyphenyl)propanoate + H2O + NAD+ (R06786, EC 1.14.13.127). Catalysed by 3-(3-hydroxy-phenyl)propionate hydroxylase: U0034_15185, U0034_28655.
* Phenylpropanoate <=> cis-3-(Carboxy-ethyl)-3,5-cyclo-hexadiene-1,2-diol. Phenylpropanoate + Oxygen + NADH + H+ <=> cis-3-(Carboxy-ethyl)-3,5-cyclo-hexadiene-1,2-diol + NAD+ (R06782, EC 1.14.12.19). Catalysed by 3-phenylpropionate/trans-cinnamate dioxygenase ferredoxin reductase component: U0034_20990; 3-phenylpropionate/trans-cinnamate dioxygenase ferredoxin component: U0034_02960, U0034_20995.
* 4-Chlorocatechol <=> 3-Chloro-cis,cis-muconate. 4-Chlorocatechol + Oxygen <=> 3-Chloro-cis,cis-muconate (R04258, EC 1.13.11.1). Catalysed by catechol 1,2-dioxygenase: catA.
* 4-Chlorocatechol <=> 5-Chloro-2-hydroxymuconic semialdehyde. 4-Chlorocatechol + Oxygen <=> 5-Chloro-2-hydroxymuconic semialdehyde (R05406, EC 1.13.11.2). Catalysed by catechol 2,3-dioxygenase: U0034_28640.
* cis-2-Chloro-4-carboxymethylenebut-2-en-1,4-olide <=> 2-Chloromaleylacetate. cis-2-Chloro-4-carboxymethylenebut-2-en-1,4-olide + H2O <=> 2-Chloromaleylacetate (R05511, EC 3.1.1.45). Catalysed by carboxymethylenebutenolidase: U0034_08910, U0034_27270.
* trans-4-Carboxymethylenebut-2-en-4-olide <=> 2-Maleylacetate. trans-4-Carboxymethylenebut-2-en-4-olide + H2O <=> 2-Maleylacetate (R06838, EC 3.1.1.45). Catalysed by carboxymethylenebutenolidase: U0034_08910, U0034_27270.
* D-Mannonate <=> 2-Dehydro-3-deoxy-D-gluconate. D-Mannonate <=> 2-Dehydro-3-deoxy-D-gluconate + H2O (R05606, EC 4.2.1.8). Catalysed by mannonate dehydratase: uxuA (U0034_01130); mannonate dehydratase: manD (U0034_18075).
* Ferulate <=> Feruloyl-CoA. Ferulate + CoA + ATP <=> Feruloyl-CoA + Products of ATP breakdown (R05744, EC 6.2.1.34). Catalysed by trans-feruloyl-CoA synthase: U0034_24185.
* N-Cyclohexylformamide <=> Cyclohexyl isocyanide. N-Cyclohexylformamide <=> Cyclohexyl isocyanide + H2O (R05771, EC 4.2.1.103). Catalysed by cyclohexyl-isocyanide hydratase: U0034_24060.
* (4S,7R)-4-Isopropenyl-7-methyl-2-oxo-oxepanone <=> (3S)-6-Hydroxy-3-isopropenyl-heptanoate. (4S,7R)-4-Isopropenyl-7-methyl-2-oxo-oxepanone + H2O <=> (3S)-6-Hydroxy-3-isopropenyl-heptanoate (R06392, EC 3.1.1.83). Catalysed by epsilon-lactone hydrolase: U0034_12455.
* 2,5-Dichloro-carboxymethylenebut-2-en-4-olide <=> 2,5-Dichloro-4-oxohex-2-enedioate. 2,5-Dichloro-carboxymethylenebut-2-en-4-olide + H2O <=> 2,5-Dichloro-4-oxohex-2-enedioate (R06835, EC 3.1.1.45). Catalysed by carboxymethylenebutenolidase: U0034_08910, U0034_27270.
* 1-Hydroxymethylnaphthalene <=> 1-Naphthaldehyde. 1-Hydroxymethylnaphthalene + NAD+ <=> 1-Naphthaldehyde + NADH + H+ (R06917, EC 1.1.1.1). Catalysed by alcohol dehydrogenase: U0034_25850, U0034_28405; S-(hydroxymethyl)glutathione dehydrogenase / alcohol dehydrogenase: U0034_13485; acetaldehyde dehydrogenase / alcohol dehydrogenase: adhE; alcohol dehydrogenase, propanol-preferring: U0034_00775, adhP.
* (2-Naphthyl)methanol <=> 2-Naphthaldehyde. (2-Naphthyl)methanol + NAD+ <=> 2-Naphthaldehyde + NADH + H+ (R06927, EC 1.1.1.1). Catalysed by alcohol dehydrogenase: U0034_25850, U0034_28405; S-(hydroxymethyl)glutathione dehydrogenase / alcohol dehydrogenase: U0034_13485; acetaldehyde dehydrogenase / alcohol dehydrogenase: adhE; alcohol dehydrogenase, propanol-preferring: U0034_00775, adhP.
* 2-Phenylacetamide <=> Phenylacetic acid. 2-Phenylacetamide + H2O <=> Phenylacetic acid + Ammonia (R02540, EC 3.5.1.4). Catalysed by amidase: U0034_04780, U0034_11805, U0034_21645.
* Phenylacetonitrile <=> Phenylacetic acid. Phenylacetonitrile + 2 H2O <=> Phenylacetic acid + Ammonia (R07855, EC 3.5.5.1). Catalysed by nitrilase: U0034_03700.
* Benzonitrile <=> Benzoate. Benzonitrile + 2 H2O <=> Benzoate + Ammonia (R05591, EC 3.5.5.1). Catalysed by nitrilase: U0034_03700.
* Benzamide <=> Benzoate. Benzamide + H2O <=> Benzoate + Ammonia (R05590, EC 3.5.1.4). Catalysed by amidase: U0034_04780, U0034_11805, U0034_21645.
* Trinitrotoluene <=> 4-Hydroxylamino-2,6-dinitrotoluene. Trinitrotoluene + 2 NADPH + 2 H+ <=> 4-Hydroxylamino-2,6-dinitrotoluene + 2 NADP+ + H2O (R08014, EC 1.-.-.-). Catalysed by nitroreductase / dihydropteridine reductase: nfsB (U0034_09825); N-ethylmaleimide reductase: U0034_00440.
* Trinitrotoluene <=> 4-Hydroxylamino-2,6-dinitrotoluene. Trinitrotoluene + 2 NADH + 2 H+ <=> 4-Hydroxylamino-2,6-dinitrotoluene + 2 NAD+ + H2O (R08017, EC 1.-.-.-). Catalysed by nitroreductase / dihydropteridine reductase: nfsB; N-ethylmaleimide reductase: U0034_00440.
* Trinitrotoluene <=> 2-Hydroxylamino-4,6-dinitrotoluene. Trinitrotoluene + 2 NADH + 2 H+ <=> 2-Hydroxylamino-4,6-dinitrotoluene + 2 NAD+ + H2O (R08042, EC 1.-.-.-). Catalysed by nitroreductase / dihydropteridine reductase: nfsB; N-ethylmaleimide reductase: U0034_00440.
* 2-Fluorobenzoate <=> 2-Fluorocyclohexadiene-cis,cis-1,2-diol-1-carboxylate. 2-Fluorobenzoate + NADH + H+ + Oxygen <=> 2-Fluorocyclohexadiene-cis,cis-1,2-diol-1-carboxylate + NAD+ (R08100, EC 1.14.12.10). Catalysed by benzoate/toluate 1,2-dioxygenase subunit alpha: benA; benzoate/toluate 1,2-dioxygenase subunit beta: benB; benzoate/toluate 1,2-dioxygenase reductase component: benC.
* 2-Fluorobenzoate <=> 6-Fluorocyclohexadiene-cis,cis-1,2-diol-1-carboxylate. 2-Fluorobenzoate + NADH + H+ + Oxygen <=> 6-Fluorocyclohexadiene-cis,cis-1,2-diol-1-carboxylate + NAD+ (R08101, EC 1.14.12.10). Catalysed by benzoate/toluate 1,2-dioxygenase subunit alpha: benA; benzoate/toluate 1,2-dioxygenase subunit beta: benB; benzoate/toluate 1,2-dioxygenase reductase component: benC.
* 3-Fluorocatechol <=> 2-Fluoro-cis,cis-muconate. 3-Fluorocatechol + Oxygen <=> 2-Fluoro-cis,cis-muconate (R08114, EC 1.13.11.1). Catalysed by catechol 1,2-dioxygenase: catA.
* 5-Fluoromuconolactone <=> 2-Maleylacetate. 5-Fluoromuconolactone + H2O <=> 2-Maleylacetate + Hydrofluoric acid (R08120, EC 3.1.1.45). Catalysed by carboxymethylenebutenolidase: U0034_08910, U0034_27270.
* 4-Fluorocatechol <=> 3-Fluoro-cis,cis-muconate. 4-Fluorocatechol + Oxygen <=> 3-Fluoro-cis,cis-muconate (R08115, EC 1.13.11.1). Catalysed by catechol 1,2-dioxygenase: catA.
* 3-Fluoro-cis,cis-muconate <=> 4-Fluoromuconolactone (R08116, EC 5.5.1.1). Catalysed by muconate cycloisomerase: U0034_22885.
* 4-Fluoromuconolactone <=> 2-Maleylacetate. 4-Fluoromuconolactone + H2O <=> 2-Maleylacetate + Hydrofluoric acid (R08121, EC 3.1.1.45). Catalysed by carboxymethylenebutenolidase: U0034_08910, U0034_27270.
* 3-Fluorobenzoate <=> 3-Fluorocyclohexadiene-cis,cis-1,2-diol-1-carboxylate. 3-Fluorobenzoate + NADH + Oxygen + H+ <=> 3-Fluorocyclohexadiene-cis,cis-1,2-diol-1-carboxylate + NAD+ (R08108, EC 1.14.12.10). Catalysed by benzoate/toluate 1,2-dioxygenase subunit alpha: benA; benzoate/toluate 1,2-dioxygenase subunit beta: benB; benzoate/toluate 1,2-dioxygenase reductase component: benC.
* 3-Fluorocyclohexadiene-cis,cis-1,2-diol-1-carboxylate <=> 3-Fluorocatechol. 3-Fluorocyclohexadiene-cis,cis-1,2-diol-1-carboxylate + NAD+ <=> 3-Fluorocatechol + NADH + CO2 + H+ (R08111, EC 1.3.1.25). Catalysed by dihydroxycyclohexadiene carboxylate dehydrogenase: U0034_22855.
* 3-Fluorobenzoate <=> 5-Fluorocyclohexadiene-cis,cis-1,2-diol-1-carboxylate. 3-Fluorobenzoate + NADH + H+ + Oxygen <=> 5-Fluorocyclohexadiene-cis,cis-1,2-diol-1-carboxylate + NAD+ (R08109, EC 1.14.12.10). Catalysed by benzoate/toluate 1,2-dioxygenase subunit alpha: benA; benzoate/toluate 1,2-dioxygenase subunit beta: benB; benzoate/toluate 1,2-dioxygenase reductase component: benC.
* 5-Fluorocyclohexadiene-cis,cis-1,2-diol-1-carboxylate <=> 4-Fluorocatechol. 5-Fluorocyclohexadiene-cis,cis-1,2-diol-1-carboxylate + NAD+ <=> 4-Fluorocatechol + NADH + CO2 + H+ (R08112, EC 1.3.1.25). Catalysed by dihydroxycyclohexadiene carboxylate dehydrogenase: U0034_22855.
* 4-Fluorobenzoate <=> 4-Fluorocyclohexadiene-cis,cis-1,2-diol-1-carboxylate. 4-Fluorobenzoate + NADH + H+ + Oxygen <=> 4-Fluorocyclohexadiene-cis,cis-1,2-diol-1-carboxylate + NAD+ (R08110, EC 1.14.12.10). Catalysed by benzoate/toluate 1,2-dioxygenase subunit alpha: benA; benzoate/toluate 1,2-dioxygenase subunit beta: benB; benzoate/toluate 1,2-dioxygenase reductase component: benC.
* 4-Fluorocyclohexadiene-cis,cis-1,2-diol-1-carboxylate <=> 4-Fluorocatechol. 4-Fluorocyclohexadiene-cis,cis-1,2-diol-1-carboxylate + NAD+ <=> 4-Fluorocatechol + NADH + CO2 + H+ (R08113, EC 1.3.1.25). Catalysed by dihydroxycyclohexadiene carboxylate dehydrogenase: U0034_22855.
* L-Fucose <=> L-Fucono-1,5-lactone. L-Fucose + NAD+ <=> L-Fucono-1,5-lactone + NADH + H+ (R08926, EC 1.1.1.122). Catalysed by D-threo-aldose 1-dehydrogenase: U0034_03120.
* L-Fucono-1,5-lactone <=> L-Fuconate. L-Fucono-1,5-lactone + H2O <=> L-Fuconate (R10689, EC 3.1.1.120). Catalysed by L-fucono-1,5-lactonase: U0034_00810.
* 2-Dehydro-3-deoxy-L-fuconate <=> 2,4-Diketo-3-deoxy-L-fuconate. 2-Dehydro-3-deoxy-L-fuconate + NAD+ <=> 2,4-Diketo-3-deoxy-L-fuconate + NADH + H+ (R10690, EC 1.1.1.434). Catalysed by 2-dehydro-3-deoxy-L-fuconate 4-dehydrogenase: U0034_00805.
* Tetrachlorocatechol <=> Tetrachloro-cis,cis-muconate. Tetrachlorocatechol + Oxygen <=> Tetrachloro-cis,cis-muconate (R09134, EC 1.13.11.1). Catalysed by catechol 1,2-dioxygenase: catA.
* 2,3,5-Trichlorodienelactone <=> 2,3,5-Trichloromaleylacetate. 2,3,5-Trichlorodienelactone + H2O <=> 2,3,5-Trichloromaleylacetate (R09136, EC 3.1.1.45). Catalysed by carboxymethylenebutenolidase: U0034_08910, U0034_27270.
* 3-Chloro-2-methyldienelactone <=> 3-Chloro-2-methylmaleylacetate. 3-Chloro-2-methyldienelactone + H2O <=> 3-Chloro-2-methylmaleylacetate (R09220, EC 3.1.1.45). Catalysed by carboxymethylenebutenolidase: U0034_08910, U0034_27270.
* 2-Chloro-5-methyl-cis-dienelactone <=> 2-Chloro-5-methylmaleylacetate. 2-Chloro-5-methyl-cis-dienelactone + H2O <=> 2-Chloro-5-methylmaleylacetate (R09222, EC 3.1.1.45). Catalysed by carboxymethylenebutenolidase: U0034_08910, U0034_27270.
* Gallate <=> 1,2,3-Trihydroxybenzene. Gallate <=> 1,2,3-Trihydroxybenzene + CO2 (R03247, EC 4.1.1.59). Catalysed by gallate decarboxylase subunit C: U0034_03585.
* Ethanol <=> Acetaldehyde. Ethanol + Ubiquinone <=> Acetaldehyde + Ubiquinol (R09479, EC 1.1.5.5). Catalysed by alcohol dehydrogenase (quinone), cytochrome c subunit: U0034_21715.
* 1D-chiro-Inositol <=> 1-Keto-D-chiro-inositol. 1D-chiro-Inositol + NAD+ <=> 1-Keto-D-chiro-inositol + NADH + H+ (R09951, EC 1.1.1.369). Catalysed by myo-inositol 2-dehydrogenase / D-chiro-inositol 1-dehydrogenase: iolG, U0034_17220.
* 1-Keto-D-chiro-inositol <=> 2,4,6/3,5-Pentahydroxycyclohexanone (R09952, EC 5.3.99.11). Catalysed by 2-keto-myo-inositol isomerase: U0034_20930.
* Methanesulfonic acid <=> Sulfite. Methanesulfonic acid + Reduced FMN + Oxygen <=> FMN + Sulfite + H2O + Formaldehyde (R10206, EC 1.14.14.34, 1.14.14.5). Catalysed by FMN reductase: msuE (U0034_24155); alkanesulfonate monooxygenase: ssuD (U0034_12425).
* Furfural <=> 2-Furoate. Furfural + H2O + Oxygen <=> 2-Furoate + Hydrogen peroxide (R10212). Catalysed by 5-(hydroxymethyl)furfural/furfural oxidase: U0034_12350.
* L-Rhamnose <=> L-Rhamnono-1,4-lactone. L-Rhamnose + NADP+ <=> L-Rhamnono-1,4-lactone + NADPH + H+ (R10788, EC 1.1.1.377, 1.1.1.378). Catalysed by L-rhamnose 1-dehydrogenase: U0034_23330.
* 5-Hydroxymethyl-2-furaldehyde <=> 2,5-Furandicarboxylate. 5-Hydroxymethyl-2-furaldehyde + 3 Oxygen + 2 H2O <=> 2,5-Furandicarboxylate + 3 Hydrogen peroxide (R10858, EC 1.1.3.47). Catalysed by 5-(hydroxymethyl)furfural/furfural oxidase: U0034_12350.
* L-Rhamnose <=> L-Rhamnono-1,4-lactone. L-Rhamnose + NAD+ <=> L-Rhamnono-1,4-lactone + NADH + H+ (R10995, EC 1.1.1.378). Catalysed by L-rhamnose 1-dehydrogenase: U0034_23330.
* 3,24-Dioxocholest-4-en-26-oyl-CoA <=> 3-Oxochol-4-en-24-oyl-CoA. 3,24-Dioxocholest-4-en-26-oyl-CoA + CoA <=> 3-Oxochol-4-en-24-oyl-CoA + Propanoyl-CoA (R13467, EC 2.3.1.16). Catalysed by acetyl-CoA acyltransferase: U0034_12580.
* 3,22-Dioxochol-4-en-24-oyl-CoA <=> 3-Oxopregnene-20-carboxyl-CoA. 3,22-Dioxochol-4-en-24-oyl-CoA + CoA <=> 3-Oxopregnene-20-carboxyl-CoA + Acetyl-CoA (R13471, EC 2.3.1.16). Catalysed by acetyl-CoA acyltransferase: U0034_12580.
* 3-[(3aS,4S,5R,7aS)-5-Hydroxy-7a-methyl-1-oxooctahydro-1H-inden-4-yl]-3-oxopropanoyl-CoA <=> (3aS,4S,5R,7aS)-5-Hydroxy-7a-methyl-1-oxooctahydro-1H-indene-4-carboxyl-CoA + Acetyl-CoA. 3-[(3aS,4S,5R,7aS)-5-Hydroxy-7a-methyl-1-oxooctahydro-1H-inden-4-yl]-3-oxopropanoyl-CoA + CoA <=> (3aS,4S,5R,7aS)-5-Hydroxy-7a-methyl-1-oxooctahydro-1H-indene-4-carboxyl-CoA + Acetyl-CoA (R13479, EC 2.3.1.16). Catalysed by acetyl-CoA acyltransferase: U0034_12580.
* 9-Carboxy-6-methyl-3,7-dioxononanoyl-CoA <=> 7-Carboxy-4-methyl-5-oxoheptanoyl-CoA. 9-Carboxy-6-methyl-3,7-dioxononanoyl-CoA + CoA <=> 7-Carboxy-4-methyl-5-oxoheptanoyl-CoA + Acetyl-CoA (R13483, EC 2.3.1.16). Catalysed by acetyl-CoA acyltransferase: U0034_12580.

Other genes on the map
* kduI (U0034_11200): 5-dehydro-4-deoxy-D-glucuronate isomerase [K01815; EC 5.3.1.17]
* U0034_12845: RbsD/FucU domain-containing protein [K02431; EC 5.1.3.29]
* fdx (U0034_02780): ISC system 2Fe-2S type ferredoxin [K04755]
* U0034_27405: 2Fe-2S iron-sulfur cluster-binding protein [K04755]
* U0034_27505: 2Fe-2S iron-sulfur cluster-binding protein [K04755]
* U0034_17335: calcium incorporation protein MxaA [K16256]
* U0034_17340: vWA domain-containing protein [K16257]
* U0034_17345: hypothetical protein [K16258]
* U0034_17350: MxaL protein [K16259]
* U0034_04795: p-hydroxycinnamoyl CoA hydratase/lyase [K18383; EC 4.1.2.61]
* U0034_24195: p-hydroxycinnamoyl CoA hydratase/lyase [K18383; EC 4.1.2.61]
* U0034_24610: p-hydroxycinnamoyl CoA hydratase/lyase [K18383; EC 4.1.2.61]
* U0034_08645: cupin domain-containing protein [K26933; EC 4.2.99.25]

Modules complete in this genome
* Pentose phosphate pathway (Pentose phosphate cycle) (M00004)
* Pentose phosphate pathway, oxidative phase, glucose-6P => ribulose-5P (M00006)
* Pentose phosphate pathway, non-oxidative phase, fructose-6P => ribose-5P (M00007)
* Entner-Doudoroff pathway, glucose-6P => glyceraldehyde-3P + pyruvate (M00008)
* Assimilatory nitrate reduction, nitrate => ammonia (M00531)
* Benzoate degradation, benzoate => catechol / methylbenzoate => methylcatechol (M00551)
* Anthranilate degradation, anthranilate => catechol (M00637)
* Catechol ortho-cleavage, catechol => 3-oxoadipate (M00568)
* Phosphate acetyltransferase-acetate kinase pathway, acetyl-CoA => acetate (M00579)
* CAM (Crassulacean acid metabolism), dark (M00168)
* Reductive pentose phosphate cycle (Calvin cycle) (M00165)
* Nitrogen fixation, nitrogen => ammonia (M00175)
* Ectoine degradation, ectoine => aspartate (M00919)
* Methylcitrate cycle (M00982)

Related pathways
* Glycolysis / Gluconeogenesis; Citrate cycle (TCA cycle); Pentose phosphate pathway; Fructose and mannose metabolism; Ascorbate and aldarate metabolism; Purine metabolism; Glycine, serine and threonine metabolism; Lysine biosynthesis; Lysine degradation; Tyrosine metabolism; Phenylalanine metabolism; Chlorocyclohexane and chlorobenzene degradation; Benzoate degradation; Fluorobenzoate degradation; Furfural degradation; Phosphonate and phosphinate metabolism; Inositol phosphate metabolism; Pyruvate metabolism; Xylene degradation; Toluene degradation; Chloroalkane and chloroalkene degradation; Naphthalene degradation; Aminobenzoate degradation; Glyoxylate and dicarboxylate metabolism; Nitrotoluene degradation; Styrene degradation; Methane metabolism; Carbon fixation by Calvin cycle; Other carbon fixation pathways; Vitamin B6 metabolism; Nicotinate and nicotinamide metabolism; Limonene degradation; Pinene, camphor and geraniol degradation; Nitrogen metabolism; Sulfur metabolism; Caprolactam degradation
